filtered-Reactions.tbl (DriesClose/Validation-PaRMMoSaHN): sucrose biosynthesis III
Organism: an organism or community that the file does not name
4 reactions and 2 genes.

1. D-glucose-6-phosphate aldose-ketose-isomerase (rxn00558_c0), EC 5.3.1.9
   D-glucose-6-phosphate <-> D-fructose-6-phosphate  (cytosol)
   Genes: OCPOBL_16605 or OCPOBL_20340
   KEGG R00771; MetaNetX MNXR106678

2. beta-D-Glucose 6-phosphate ketol-isomerase (rxn02380_c0), EC 5.3.1.9
   beta-D-Glucose 6-phosphate <-> D-fructose-6-phosphate  (cytosol)
   Genes: OCPOBL_16605 or OCPOBL_20340

3. alpha-D-Glucose 6-phosphate ketol-isomerase (rxn01977_c0), EC 5.3.1.9
   D-glucose-6-phosphate <-> beta-D-Glucose 6-phosphate  (cytosol)
   Genes: OCPOBL_16605 or OCPOBL_20340

4. alpha-D-Glucose 6-phosphate ketol-isomerase (rxn15364_c0), EC 5.3.1.9
   6-O-phosphonato-alpha-D-glucopyranose <-> 6-O-phosphonato-beta-D-fructofuranose  (cytosol)
   Genes: OCPOBL_16605 or OCPOBL_20340